# alpha-Linolenic acid metabolism - Staphylococcus aureus subsp. aureus Mu3 (MRSA/hetero-VISA)
KEGG pathway saw00592
Organism: Staphylococcus aureus subsp. aureus Mu3 (MRSA/hetero-VISA) (Prokaryotes > Bacteria > Bacilli > Staphylococcus)
The steps and any description are KEGG's general ones. This genome's genes are matched to them by orthology.
Class: Metabolism > Lipid metabolism

## Reactions
- 3-Oxo-OPC8-CoA => OPC6-CoA. OPC6-CoA + Acetyl-CoA <=> CoA + 3-Oxo-OPC8-CoA (R07891, EC 2.3.1.16). Catalysed by acetyl-CoA acyltransferase: SAHV_0230.
- 3-Oxo-OPC6-CoA => OPC4-CoA. OPC4-CoA + Acetyl-CoA <=> CoA + 3-Oxo-OPC6-CoA (R07895, EC 2.3.1.16). Catalysed by acetyl-CoA acyltransferase: SAHV_0230.
- 3-Oxo-OPC4-CoA => (+)-7-Isojasmonic acid CoA. (+)-7-Isojasmonic acid CoA + Acetyl-CoA <=> CoA + 3-Oxo-OPC4-CoA (R07899, EC 2.3.1.16). Catalysed by acetyl-CoA acyltransferase: SAHV_0230.
